formaldehyde assimilation III (dihydroxyacetone cycle) in an organism or community that the file does not name
Subsystem of output_orthofinder_from_HS (PaulineGHG/aucomana), a genome-scale metabolic model of an organism or community that the file does not name. It holds 10 reactions and 18 genes.

1. fructose-bisphosphate aldolase, class II family
   β-D-fructose 1,6-bisphosphate ⇌ glycerone phosphate + D-glyceraldehyde 3-phosphate  (cytosol)
   Genes: (LF82_0623) or (LF82_0624) or (LF82_2895)

2. triosephosphate isomerase
   D-glyceraldehyde 3-phosphate ⇌ glycerone phosphate  (cytosol)
   Genes: LF82_2292

3. transketolase
   D-sedoheptulose 7-phosphate + D-glyceraldehyde 3-phosphate ⇌ D-ribose 5-phosphate + D-xylulose 5-phosphate  (cytosol)
   Genes: (LF82_586 and LF82_2271) or (LF82_2270)

4. ribose 5-phosphate isomerase A
   D-ribose 5-phosphate ⇌ D-ribulose 5-phosphate  (cytosol)
   Genes: LF82_1922

5. ribulose-phosphate 3-epimerase
   D-ribulose 5-phosphate ⇌ D-xylulose 5-phosphate  (cytosol)
   Genes: LF82_1920

6. transketolase
   D-erythrose 4-phosphate + D-xylulose 5-phosphate ⇌ β-D-fructofuranose 6-phosphate + D-glyceraldehyde 3-phosphate  (cytosol)
   Genes: (LF82_586 and LF82_2271) or (LF82_2270)

7. transaldolase
   D-sedoheptulose 7-phosphate + D-glyceraldehyde 3-phosphate ⇌ β-D-fructofuranose 6-phosphate + D-erythrose 4-phosphate  (cytosol)
   Genes: (LF82_2215) or (LF82_2216)

8. glyceraldehyde-3-phosphate dehydrogenase (phosphorylating)
   D-glyceraldehyde 3-phosphate + phosphate + NAD+ ⇌ 3-phospho-D-glyceroyl phosphate + NADH + H+  (cytosol)
   Genes: (LF82_0802) or (LF82_0801)

9. phosphoglycerate kinase
   3-phospho-D-glycerate + ATP ⇌ 3-phospho-D-glyceroyl phosphate + ADP  (cytosol)
   Genes: LF82_1630

10. fructose-1,6-bisphosphatase
   β-D-fructose 1,6-bisphosphate + H2O → phosphate + β-D-fructofuranose 6-phosphate  (cytosol)
   Genes: (LF82_602 and LF82_2618) or (LF82_0625) or (LF82_0874)

Genes: LF82_586, LF82_2271, LF82_2270, LF82_0623, LF82_0624, LF82_2895, LF82_602, LF82_2618, LF82_0625, LF82_0874, LF82_0802, LF82_0801, LF82_1630, LF82_1922, LF82_1920, LF82_2215, LF82_2216, LF82_2292